One subsystem of Model Exported from COBRA Toolbox (qLSLab/integrate), a genome-scale metabolic model of Homo sapiens: 4 reactions and 7 genes.
The model file names no subsystems; reactions are grouped by the subsystem or pathway that their identifiers have in BiGG, VMH, KEGG or MetaCyc, so a group may be only a fragment of its pathway.

- H2O2c + 2 GSHc -> 2 H2Oc + GSSGc in the cytoplasm. GPcit (EC 1.11.1.9), encoded by PRDX1 or GPX4 or PRDX2 or GPX2 or GPX1.
- NADHc + Hc + GSSGc -> NADc + 2 GSHc in the cytoplasm. cGSRnadh (EC 1.8.1.7), encoded by GSR.
- H2O2m + 2 GSHm -> 2 H2Om + GSSGm in the mitochondrion. GPmit (EC 1.11.1.9), encoded by PRDX3 or GPX4 or GPX1.
- NADHm + Hm + GSSGm -> NADm + 2 GSHm in the mitochondrion. mGSRnadh (EC 1.8.1.7), encoded by GSR.

Genes: PRDX1, GPX4, PRDX2, GPX2, GPX1, PRDX3, GSR

Subsystem: Glutathione metabolism